# Homologous recombination - Mycobacterium tuberculosis variant microti
KEGG pathway mmic03440
Organism: Mycobacterium tuberculosis variant microti (Prokaryotes > Bacteria > Actinomycetota > Mycobacterium)
The steps and any description are KEGG's general ones. This genome's genes are matched to them by orthology.
Class: Genetic Information Processing > Replication and repair

Homologous recombination (HR) is essential for the accurate repair of DNA double-strand breaks (DSBs), potentially lethal lesions. HR takes place in the late S-G2 phase of the cell cycle and involves the generation of a single-stranded region of DNA, followed by strand invasion, formation of a Holliday junction, DNA synthesis using the intact strand as a template, branch migration and resolution. It is investigated that RecA/Rad51 family proteins play a central role. The breast cancer susceptibility protein Brca2 and the RecQ helicase BLM (Bloom syndrome mutated) are tumor suppressors that maintain genome integrity, at least in part, through HR.

Genes
- RN08_0063: single-strand DNA-binding protein [K03111]
- RN08_2746: hypothetical protein [K03111]
- RN08_0003: DNA replication/repair protein RecF [K03629]
- RN08_2618: DNA repair protein RecO [K03584]
- RN08_4097: recombination protein RecR [K06187]
- RN08_3022: recombinase [K03553]
- RN08_1802: DNA polymerase I [K02335; EC 2.7.7.7]
- RN08_2874: Holliday junction ATP-dependent DNA helicase RuvA [K03550]
- RN08_2873: Holliday junction ATP-dependent DNA helicase RuvB [K03551; EC 5.6.2.4]
- RN08_2875: crossover junction endodeoxyribonuclease RuvC [K01159; EC 3.1.21.10]
- RN08_3281: ATP-dependent DNA helicase RecG [K03655; EC 5.6.2.4]
- RN08_0703: exonuclease V subunit beta RecB [K03582; EC 3.1.11.5]
- RN08_0704: exonuclease V subunit gamma RecC [K03583; EC 3.1.11.5]
- RN08_0702: exonuclease V subunit alpha RecD [K03581; EC 3.1.11.5]
- RN08_1735: DNA polymerase III subunit alpha [K02337; EC 2.7.7.7]
- RN08_0002: DNA polymerase III subunit beta [K02338; EC 2.7.7.7]
- RN08_4104: DNA polymerase III subunit gamma/tau [K02343; EC 2.7.7.7]
- RN08_2675: hypothetical protein [K02340; EC 2.7.7.7]
- RN08_4017: DNA polymerase [K02341; EC 2.7.7.7]
- RN08_2430: hypothetical protein [K02342; EC 2.7.7.7]
- RN08_4093: DNA polymerase III subunit epsilon [K02342; EC 2.7.7.7]
- RN08_1568: primosomal protein N' [K04066; EC 5.6.2.4]
